# Degradation of flavonoids - Kosakonia sp. SMBL-WEM22
KEGG pathway kob00946
Organism: Kosakonia sp. SMBL-WEM22 (Prokaryotes > Bacteria > Enterobacteria > Kosakonia)
Projected from a reference pathway through KEGG orthologs, so not all of it need apply to this organism.
Class: Metabolism > Biosynthesis of other secondary metabolites

Flavonoids are polyphenolic compounds with the C6-C3-C6 skeleton structure. Natural flavonoids, including their O-glycoside and C-glycoside forms, are synthesized as plant secondary metabolites and thus ubiquitously found in foods of plant origin. Because of the potential health benefits of dietary flavonoids, there has been much interest in characterizing the involvement of gut microbiome and identifying key metabolites and their interactions. For example, equol metabolized from soy products is known to have estrogenic activity.

Reactions
* Daidzin => Daidzein. Daidzin + H2O <=> Daidzein + beta-D-Glucose (R13051, EC 3.2.1.21). Catalysed by beta-glucosidase: bglX (HF650_15635).
* Genistin => Genistein. Genistin + H2O <=> Genistein + beta-D-Glucose (R13052, EC 3.2.1.21). Catalysed by beta-glucosidase: bglX.
* Isoquercitrin => Quercetin. Isoquercitrin + H2O <=> Quercetin + beta-D-Glucose (R13065, EC 3.2.1.21). Catalysed by beta-glucosidase: bglX.
* Naringenin 7-O-beta-D-glucoside => Naringenin. Naringenin 7-O-beta-D-glucoside + H2O <=> Naringenin + beta-D-Glucose (R13081, EC 3.2.1.21). Catalysed by beta-glucosidase: bglX.
